Vitamin B6 metabolism in Escherichia coli KTE8
Subsystem of AGORA2 Escherichia coli KTE8, a genome-scale metabolic model of Escherichia coli KTE8, version 2.01. It holds 15 reactions and 24 genes.

reaction | equation | compartment | EC | gene rule | PMID
Erythrose 4-phosphate dehydrogenase | D-Erythrose 4-phosphate + H2O + NAD+ <=> 4-Phospho-D-erythronate + 2 H+ + NADH | cytosol | 1.2.1.72 | 1169328.3.1618.peg | -
Erythronate 4-phosphate (4per) dehydrogenase | 4-Phospho-D-erythronate + NAD+ <=> H+ + NADH + 2-Oxo-3-hydroxy-4-phosphobutanoate | cytosol | 1.1.1.290 | 1169328.3.1078_4.peg or 1169328.3.2588_3.peg or 1169328.3.3055_4.peg or 1169328.3.3138_4.peg | -
O-Phospho-4-hydroxy-L-threonine:2-oxoglutarate aminotransferase | L-glutamate + 2-Oxo-3-hydroxy-4-phosphobutanoate <=> 2-Oxoglutarate + O-Phospho-4-hydroxy-L-threonine | cytosol | 2.6.1.52 | 1169328.3.972.peg | -
4-Hydroxy-L-threonine synthase | H2O + O-Phospho-4-hydroxy-L-threonine => 4-Hydroxy-L-threonine + phosphate | cytosol | 4.2.3.1 | WP_000781063.1 or WCI_RS23195 | -
NAD-dependent threonine 4-phosphate dehydrogenase | NAD+ + O-Phospho-4-hydroxy-L-threonine <=> 2-Amino-3-oxo-4-phosphonooxybutyrate + H+ + NADH | cytosol | 1.1.1.262 | 1169328.3.756_7.peg or 1169328.3.97_6.peg | -
4-hydroxythreonine-4-phosphate dehydrogenase | 2-Amino-3-oxo-4-phosphonooxybutyrate + H+ => 3-Amino-2-oxopropyl phosphate + CO2 | cytosol | 1.1.1.262 | WCI_RS19860 or WP_001059578.1 or WCI_RS22960 | -
pyridoxine 5-phosphate synthase | 3-Amino-2-oxopropyl phosphate + 1-deoxy-D-xylulose 5-phosphate => 2 H2O + H+ + Pyridoxine 5-phosphate + phosphate | cytosol | 2.6.99.2 | 1169328.3.2796.peg | -
Pyridoxine 5-Phosphate Oxidase | O2 + Pyridoxine 5-phosphate => Hydrogen peroxide + Pyridoxal 5-phosphate | cytosol | 1.4.3.5 | 1169328.3.1799.peg | -
Pyridoxal 5-Phosphate Phosphatase | H2O + Pyridoxal 5-phosphate => phosphate + Pyridoxal | cytosol | 3.1.3.74 | 1169328.3.829_16.peg | -
Pyridoxal Kinase | ATP + Pyridoxal => ADP + H+ + Pyridoxal 5-phosphate | cytosol | 2.7.1.35 | 1169328.3.1797_11.peg or 1169328.3.2671_11.peg | -
pyridoxine 5-phosphate oxidase (anaerboic | NAD+ + Pyridoxine 5-phosphate => H+ + NADH + Pyridoxal 5-phosphate | cytosol | 1.4.3.5 | - | -
4-(phosphonooxy)threonine:NAD oxidoreductase | NAD+ + O-Phospho-4-hydroxy-L-threonine <=> 3-Amino-2-oxopropyl phosphate + CO2 + NADH | cytosol | - | WCI_RS22960 or WCI_RS19860 or WP_001059578.1 | -
Pyridoxamine Kinase | ATP + Pyridoxamine => ADP + H+ + Pyridoxamine 5-phosphate | cytosol | 2.7.1.35 | (WCI_RS15065 or WCI_RS10945 or WP_001296097.1) or (WCI_RS23200 or WP_000241654.1) | -
Pyridoxamine 5-Phosphate Oxidase | H2O + O2 + Pyridoxamine 5-phosphate => Hydrogen peroxide + Ammonium + Pyridoxal 5-phosphate | cytosol | 1.4.3.5 | WCI_RS15055 | -
Pyridoxine Kinase | ATP + Pyridoxine => ADP + H+ + Pyridoxine 5-phosphate | cytosol | 2.7.1.35 | (WP_001296097.1 or WCI_RS10945 or WCI_RS15065) or (WCI_RS23200 or WP_000241654.1) | -

Genes: WP_000781063.1, WCI_RS23195, WCI_RS19860, WP_001059578.1, WCI_RS22960, 1169328.3.1618.peg, 1169328.3.972.peg, 1169328.3.1799.peg, 1169328.3.2796.peg, 1169328.3.1078_4.peg, 1169328.3.2588_3.peg, 1169328.3.3055_4.peg, 1169328.3.3138_4.peg, 1169328.3.756_7.peg, 1169328.3.97_6.peg, WCI_RS15055, WCI_RS15065, WCI_RS10945, WP_001296097.1, WCI_RS23200, WP_000241654.1, 1169328.3.1797_11.peg, 1169328.3.2671_11.peg, 1169328.3.829_16.peg